1323.0 (lanl/friendlyNets): Fatty acid elongation
Organism: Faecalicoccus pleomorphus
6 reactions and 2 genes.
The model file names no subsystems; reactions are grouped by the subsystem or pathway that their identifiers have in BiGG, VMH, KEGG or MetaCyc, so a group may be only a fragment of its pathway.

1. Hexanoyl-CoA:acetyl-CoA C-acyltransferase, EC 2.3.1.16
   Hexanoyl-CoA + Acetyl-CoA ⇌ 3-Oxooctanoyl-CoA + CoA  (cytosol)
   Genes: WP_117445310.1 or DYD58_RS02495

2. Octanoyl-CoA:acetyl-CoA C-acyltransferase, EC 2.3.1.16
   Octanoyl-CoA + Acetyl-CoA ⇌ 3-Oxodecanoyl-CoA + CoA  (cytosol)
   Genes: WP_117445310.1 or DYD58_RS02495 or WP_117445310.1 or DYD58_RS02495

3. myristoyl-CoA:acetylCoA C-myristoyltransferase, EC 2.3.1.155, 2.3.1.16
   Myristoyl-CoA + Acetyl-CoA ⇌ 3-Oxopalmitoyl-CoA + CoA  (cytosol)
   Genes: WP_117445310.1 or DYD58_RS02495

4. Decanoyl-CoA:acetyl-CoA C-acyltransferase, EC 2.3.1.16
   Decanoyl-CoA + Acetyl-CoA ⇌ 3-Oxododecanoyl-CoA + CoA  (cytosol)
   Genes: WP_117445310.1 or DYD58_RS02495 or WP_117445310.1 or DYD58_RS02495

5. butanoyl-CoA:acetyl-CoA C-butanoyltransferase, EC 2.3.1.16, 2.3.1.9
   Butyryl-CoA + Acetyl-CoA ⇌ 3-Oxohexanoyl-CoA + CoA  (cytosol)
   Genes: WP_117445310.1 or DYD58_RS02495 or WP_117445310.1 or DYD58_RS02495

6. Lauroyl-CoA:acetyl-CoA C-acyltransferase, EC 2.3.1.16
   Lauroyl-CoA + Acetyl-CoA ⇌ 3-Oxotetradecanoyl-CoA + CoA  (cytosol)
   Genes: WP_117445310.1 or DYD58_RS02495 or WP_117445310.1 or DYD58_RS02495